AGORA2 Escherichia coli STEC 7v: Fatty acid synthesis
Organism: Escherichia coli STEC 7v
127 reactions and 10 genes.

- 2-methylpropionyl-ACP,isobutyryl-ACP + H+ + Malonyl-[acyl-carrier protein] -> 4-methyl-3-oxo-pentanoyl-ACP + acyl carrier protein + CO2 in the cytosol. 2-methylpropionyl-ACPmalonyl-[acyl-carrier-protein] C-acyltransferase (decarboxylating) (EC 2.3.1.41), encoded by ECSTEC7V_RS09035 and ECSTEC7V_RS09055.
- 4-methyl-3-oxo-pentanoyl-ACP + H+ + NADPH <-> 4-methyl-3-hydroxy-pentanoyl-ACP + NADP+ in the cytosol. 4-methyl-3-oxo-pentanoyl-ACPNADP+ oxidoreductase (EC 1.1.1.100), encoded by ECSTEC7V_RS24755 or ECSTEC7V_RS09045.
- 3-methylbutanoyl-ACP,isovaleryl-ACP + H+ + Malonyl-[acyl-carrier protein] -> 5-methyl-3-oxo-hexanoyl-ACP + acyl carrier protein + CO2 in the cytosol. 3-methylbutanoyl-ACPmalonyl-[acyl-carrier-protein] C-acyltransferase (decarboxylating) (EC 2.3.1.41), encoded by ECSTEC7V_RS09055 and ECSTEC7V_RS09035.
- 5-methyl-3-oxo-hexanoyl-ACP + H+ + NADPH <-> 5-methyl-3-hydroxy-hexanoyl-ACP + NADP+ in the cytosol. 5-methyl-3-oxo-hexanoyl-ACPNADP+ oxidoreductase (EC 1.1.1.100), encoded by ECSTEC7V_RS24755 or ECSTEC7V_RS09045.
- 5-methyl-3-hydroxy-hexanoyl-ACP -> 5-methyl-trans-hex-2-enoyl-ACP + H2O in the cytosol. 5-methyl-3-hydroxy-hexanoyl-ACP hydro-lyase (EC 4.2.1.59), no gene assigned.
- 5-methyl-trans-hex-2-enoyl-ACP + H+ + NADH -> 5-methyl-hexanoyl-ACP + NAD+ in the cytosol. 5-methyl-trans-hex-2-enoyl-ACPNAD+ oxidoreductase (A-specific) (EC 1.3.1.9), encoded by ECSTEC7V_RS07220.
- 5-methyl-hexanoyl-ACP + H+ + Malonyl-[acyl-carrier protein] -> 7-methyl-3-oxo-octanoyl-ACP + acyl carrier protein + CO2 in the cytosol. 5-methyl-hexanoyl-ACPmalonyl-[acyl-carrier-protein] C-acyltransferase (decarboxylating) (EC 2.3.1.41), encoded by ECSTEC7V_RS09055 and ECSTEC7V_RS09035.
- 7-methyl-3-oxo-octanoyl-ACP + H+ + NADPH <-> 7-methyl-3-hydroxy-octanoyl-ACP + NADP+ in the cytosol. 7-methyl-3-oxo-octanoyl-ACPNADP+ oxidoreductase (EC 1.1.1.100), encoded by ECSTEC7V_RS24755 or ECSTEC7V_RS09045.
- 7-methyl-3-hydroxy-octanoyl-ACP -> 7-methyl-trans-oct-2-enoyl-ACP + H2O in the cytosol. 7-methyl-3-hydroxy-octanoyl-ACP hydro-lyase (EC 4.2.1.59), no gene assigned.
- 7-methyl-trans-oct-2-enoyl-ACP + H+ + NADH -> 7-methyl-octanoyl-ACP + NAD+ in the cytosol. 7-methyl-trans-oct-2-enoyl-ACPNAD+ oxidoreductase (A-specific) (EC 1.3.1.9), encoded by ECSTEC7V_RS07220.
- 7-methyl-octanoyl-ACP + H+ + Malonyl-[acyl-carrier protein] -> 9-methyl-3-oxo-decanoyl-ACP + acyl carrier protein + CO2 in the cytosol. 7-methyl-octanoyl-ACPmalonyl-[acyl-carrier-protein] C-acyltransferase (decarboxylating) (EC 2.3.1.41), encoded by ECSTEC7V_RS09035 and ECSTEC7V_RS09055.
- 9-methyl-3-oxo-decanoyl-ACP + H+ + NADPH <-> 9-methyl-3-hydroxy-decanoyl-ACP + NADP+ in the cytosol. 9-methyl-3-oxo-decanoyl-ACPNADP+ oxidoreductase (EC 1.1.1.100), encoded by ECSTEC7V_RS24755 or ECSTEC7V_RS09045.
- 9-methyl-3-hydroxy-decanoyl-ACP -> 9-methyl-trans-dec-2-enoyl-ACP + H2O in the cytosol. 9-methyl-3-hydroxy-decanoyl-ACP hydro-lyase (EC 4.2.1.59), no gene assigned.
- 9-methyl-trans-dec-2-enoyl-ACP + H+ + NADH -> 9-methyl-decanoyl-ACP + NAD+ in the cytosol. 9-methyl-trans-dec-2-enoyl-ACPNAD+ oxidoreductase (A-specific) (EC 1.3.1.9), encoded by ECSTEC7V_RS07220.
- 9-methyl-decanoyl-ACP + H+ + Malonyl-[acyl-carrier protein] -> 11-methyl-3-oxo-dodecanoyl-ACP + acyl carrier protein + CO2 in the cytosol. 9-methyl-decanoyl-ACPmalonyl-[acyl-carrier-protein] C-acyltransferase (decarboxylating) (EC 2.3.1.41), encoded by ECSTEC7V_RS09035 and ECSTEC7V_RS09055.
- 11-methyl-3-oxo-dodecanoyl-ACP + H+ + NADPH <-> 11-methyl-3-hydroxy-dodecanoyl-ACP + NADP+ in the cytosol. 11-methyl-3-oxo-dodecanoyl-ACPNADP+ oxidoreductase (EC 1.1.1.100), encoded by ECSTEC7V_RS09045 or ECSTEC7V_RS24755.
- 11-methyl-3-hydroxy-dodecanoyl-ACP -> 11-methyl-trans-dodec-2-enoyl-ACP + H2O in the cytosol. 11-methyl-3-hydroxy-dodecanoyl-ACP hydro-lyase (EC 4.2.1.59), no gene assigned.
- 11-methyl-trans-dodec-2-enoyl-ACP + H+ + NADH -> 11-methyl-dodecanoyl-ACP + NAD+ in the cytosol. 11-methyl-trans-dodec-2-enoyl-ACPNAD+ oxidoreductase (A-specific) (EC 1.3.1.9), encoded by ECSTEC7V_RS07220.
- 11-methyl-dodecanoyl-ACP + H+ + Malonyl-[acyl-carrier protein] -> 13-methyl-3-oxo-tetra-decanoyl-ACP + acyl carrier protein + CO2 in the cytosol. 11-methyl-dodecanoyl-ACPmalonyl-[acyl-carrier-protein] C-acyltransferase (decarboxylating) (EC 2.3.1.41), encoded by ECSTEC7V_RS09035 and ECSTEC7V_RS09055.
- 13-methyl-3-oxo-tetra-decanoyl-ACP + H+ + NADPH <-> 13-methyl-3-hydroxy-tetra-decanoyl-ACP + NADP+ in the cytosol. 13-methyl-3-oxo-tetra-decanoyl-ACPNADP+ oxidoreductase (EC 1.1.1.100), encoded by ECSTEC7V_RS24755 or ECSTEC7V_RS09045.
- 13-methyl-3-hydroxy-tetra-decanoyl-ACP -> 13-methyl-trans-tetra-dec-2-enoyl-ACP + H2O in the cytosol. 13-methyl-3-hydroxy-tetra-decanoyl-ACP hydro-lyase (EC 4.2.1.59), no gene assigned.
- 13-methyl-trans-tetra-dec-2-enoyl-ACP + H+ + NADH -> 13-methyl-tetra-decanoyl-ACP + NAD+ in the cytosol. 13-methyl-trans-tetra-dec-2-enoyl-ACPNAD+ oxidoreductase (A-specific) (EC 1.3.1.9), encoded by ECSTEC7V_RS07220.
- 13-methyl-tetra-decanoyl-ACP + H+ + Malonyl-[acyl-carrier protein] -> 15-methyl-3-oxo-hexa-decanoyl-ACP + acyl carrier protein + CO2 in the cytosol. 13-methyl-tetra-decanoyl-ACPmalonyl-[acyl-carrier-protein] C-acyltransferase (decarboxylating) (EC 2.3.1.41), encoded by ECSTEC7V_RS09055 and ECSTEC7V_RS09035.
- 15-methyl-3-oxo-hexa-decanoyl-ACP + H+ + NADPH <-> 15-methyl-3-hydroxy-hexa-decanoyl-ACP + NADP+ in the cytosol. 15-methyl-3-oxo-hexa-decanoyl-ACPNADP+ oxidoreductase (EC 1.1.1.100), encoded by ECSTEC7V_RS09045 or ECSTEC7V_RS24755.
- 15-methyl-3-hydroxy-hexa-decanoyl-ACP -> 15-methyl-trans-hexa-dec-2-enoyl-ACP + H2O in the cytosol. 15-methyl-3-hydroxy-hexa-decanoyl-ACP hydro-lyase (EC 4.2.1.59), no gene assigned.
- 15-methyl-trans-hexa-dec-2-enoyl-ACP + H+ + NADH -> 15-methyl-hexa-decanoyl-ACP + NAD+ in the cytosol. 15-methyl-trans-hexa-dec-2-enoyl-ACPNAD+ oxidoreductase (A-specific) (EC 1.3.1.9), encoded by ECSTEC7V_RS07220.
- 2-methylbutanoyl-ACP,2-methylbutyryl-ACP + H+ + Malonyl-[acyl-carrier protein] -> 4-methyl-3-oxo-hexanoyl-ACP + acyl carrier protein + CO2 in the cytosol. 4-methyl-3-oxo-hexanoyl-ACPmalonyl-[acyl-carrier-protein] C-acyltransferase (decarboxylating) (EC 2.3.1.41), encoded by ECSTEC7V_RS09055 and ECSTEC7V_RS09035.
- 4-methyl-3-oxo-hexanoyl-ACP + H+ + NADPH <-> 4-methyl-3-hydroxy-hexanoyl-ACP + NADP+ in the cytosol. 4-methyl-3-oxo-hexanoyl-ACPNADP+ oxidoreductase (EC 1.1.1.100), encoded by ECSTEC7V_RS09045 or ECSTEC7V_RS24755.
- 4-methyl-3-hydroxy-hexanoyl-ACP -> 4-methyl-trans-hex-2-enoyl-ACP + H2O in the cytosol. 4-methyl-3-hydroxy-hexanoyl-ACP hydro-lyase (EC 4.2.1.59), no gene assigned.
- 4-methyl-trans-hex-2-enoyl-ACP + H+ + NADH -> 4-methyl-hexanoyl-ACP + NAD+ in the cytosol. 4-methyl-trans-hex-2-enoyl-ACPNAD+ oxidoreductase (A-specific) (EC 1.3.1.9), encoded by ECSTEC7V_RS07220.
- 4-methyl-hexanoyl-ACP + H+ + Malonyl-[acyl-carrier protein] -> 6-methyl-3-oxo-octanoyl-ACP + acyl carrier protein + CO2 in the cytosol. 4-methyl-hexanoyl-ACPmalonyl-[acyl-carrier-protein] C-acyltransferase (decarboxylating) (EC 2.3.1.41), encoded by ECSTEC7V_RS09035 and ECSTEC7V_RS09055.
- 6-methyl-3-oxo-octanoyl-ACP + H+ + NADPH <-> 6-methyl-3-hydroxy-octanoyl-ACP + NADP+ in the cytosol. 6-methyl-3-oxo-octanoyl-ACPNADP+ oxidoreductase (EC 1.1.1.100), encoded by ECSTEC7V_RS09045 or ECSTEC7V_RS24755.
- 6-methyl-3-hydroxy-octanoyl-ACP -> 6-methyl-trans-oct-2-enoyl-ACP + H2O in the cytosol. 6-methyl-3-hydroxy-octanoyl-ACP hydro-lyase (EC 4.2.1.59), no gene assigned.
- 6-methyl-trans-oct-2-enoyl-ACP + H+ + NADH -> 6-methyl-octanoyl-ACP + NAD+ in the cytosol. 6-methyl-trans-oct-2-enoyl-ACPNAD+ oxidoreductase (A-specific) (EC 1.3.1.9), encoded by ECSTEC7V_RS07220.
- 6-methyl-octanoyl-ACP + H+ + Malonyl-[acyl-carrier protein] -> 8-methyl-3-oxo-decanoyl-ACP + acyl carrier protein + CO2 in the cytosol. 6-methyl-octanoyl-ACPmalonyl-[acyl-carrier-protein] C-acyltransferase (decarboxylating) (EC 2.3.1.41), encoded by ECSTEC7V_RS09055 and ECSTEC7V_RS09035.
- 8-methyl-3-oxo-decanoyl-ACP + H+ + NADPH <-> 8-methyl-3-hydroxy-decanoyl-ACP + NADP+ in the cytosol. 8-methyl-3-oxo-decanoyl-ACPNADP+ oxidoreductase (EC 1.1.1.100), encoded by ECSTEC7V_RS24755 or ECSTEC7V_RS09045.
- 8-methyl-3-hydroxy-decanoyl-ACP -> 8-methyl-trans-dec-2-enoyl-ACP + H2O in the cytosol. 8-methyl-3-hydroxy-decanoyl-ACP hydro-lyase (EC 4.2.1.59), no gene assigned.
- 8-methyl-trans-dec-2-enoyl-ACP + H+ + NADH -> 8-methyl-decanoyl-ACP + NAD+ in the cytosol. 8-methyl-trans-dec-2-enoyl-ACPNAD+ oxidoreductase (A-specific) (EC 1.3.1.9), encoded by ECSTEC7V_RS07220.
- 8-methyl-decanoyl-ACP + H+ + Malonyl-[acyl-carrier protein] -> 10-methyl-3-oxo-dodecanoyl-ACP + acyl carrier protein + CO2 in the cytosol. 8-methyl-decanoyl-ACPmalonyl-[acyl-carrier-protein] C-acyltransferase (decarboxylating) (EC 2.3.1.41), encoded by ECSTEC7V_RS09055 and ECSTEC7V_RS09035.
- 10-methyl-3-oxo-dodecanoyl-ACP + H+ + NADPH <-> 10-methyl-3-hydroxy-dodecanoyl-ACP + NADP+ in the cytosol. 10-methyl-3-oxo-dodecanoyl-ACPNADP+ oxidoreductase (EC 1.1.1.100), encoded by ECSTEC7V_RS24755 or ECSTEC7V_RS09045.
- 10-methyl-3-hydroxy-dodecanoyl-ACP -> 10-methyl-trans-dodec-2-enoyl-ACP + H2O in the cytosol. 10-methyl-3-hydroxy-dodecanoyl-ACP hydro-lyase (EC 4.2.1.59), no gene assigned.
- 10-methyl-trans-dodec-2-enoyl-ACP + H+ + NADH -> 10-methyl-dodecanoyl-ACP + NAD+ in the cytosol. 10-methyl-trans-dodec-2-enoyl-ACPNAD+ oxidoreductase (A-specific) (EC 1.3.1.9), encoded by ECSTEC7V_RS07220.
- 10-methyl-dodecanoyl-ACP + H+ + Malonyl-[acyl-carrier protein] -> 12-methyl-3-oxo-tetra-decanoyl-ACP + acyl carrier protein + CO2 in the cytosol. 10-methyl-dodecanoyl-ACPmalonyl-[acyl-carrier-protein] C-acyltransferase (decarboxylating) (EC 2.3.1.41), encoded by ECSTEC7V_RS09035 and ECSTEC7V_RS09055.
- 12-methyl-3-oxo-tetra-decanoyl-ACP + H+ + NADPH <-> 12-methyl-3-hydroxy-tetra-decanoyl-ACP + NADP+ in the cytosol. 12-methyl-3-oxo-tetra-decanoyl-ACPNADP+ oxidoreductase (EC 1.1.1.100), encoded by ECSTEC7V_RS09045 or ECSTEC7V_RS24755.
- 12-methyl-3-hydroxy-tetra-decanoyl-ACP -> 12-methyl-trans-tetra-dec-2-enoyl-ACP + H2O in the cytosol. 12-methyl-3-hydroxy-tetra-decanoyl-ACP hydro-lyase (EC 4.2.1.59), no gene assigned.
- 12-methyl-trans-tetra-dec-2-enoyl-ACP + H+ + NADH -> 12-methyl-tetra-decanoyl-ACP + NAD+ in the cytosol. 12-methyl-trans-tetra-dec-2-enoyl-ACPNAD+ oxidoreductase (A-specific) (EC 1.3.1.9), encoded by ECSTEC7V_RS07220.
- 12-methyl-tetra-decanoyl-ACP + H+ + Malonyl-[acyl-carrier protein] -> 14-methyl-3-oxo-hexa-decanoyl-ACP + acyl carrier protein + CO2 in the cytosol. 12-methyl-tetra-decanoyl-ACPmalonyl-[acyl-carrier-protein] C-acyltransferase (decarboxylating) (EC 2.3.1.41), encoded by ECSTEC7V_RS09055 and ECSTEC7V_RS09035.
- 14-methyl-3-oxo-hexa-decanoyl-ACP + H+ + NADPH <-> 14-methyl-3-hydroxy-hexa-decanoyl-ACP + NADP+ in the cytosol. 14-methyl-3-oxo-hexa-decanoyl-ACPNADP+ oxidoreductase (EC 1.1.1.100), encoded by ECSTEC7V_RS24755 or ECSTEC7V_RS09045.
- 14-methyl-3-hydroxy-hexa-decanoyl-ACP -> 14-methyl-trans-hexa-dec-2-enoyl-ACP + H2O in the cytosol. 14-methyl-3-hydroxy-hexa-decanoyl-ACP hydro-lyase (EC 4.2.1.59), no gene assigned.
- 14-methyl-trans-hexa-dec-2-enoyl-ACP + H+ + NADH -> 14-methyl-hexa-decanoyl-ACP + NAD+ in the cytosol. 14-methyl-trans-hexa-dec-2-enoyl-ACPNAD+ oxidoreductase (A-specific) (EC 1.3.1.9), encoded by ECSTEC7V_RS07220.
- 10-methyl-trans-undec-2-enoyl-ACP + H+ + NADH -> 10-methyl-undecanoyl-ACP + NAD+ in the cytosol. 10-methyl-trans-undec-2-enoyl-ACPNAD+ oxidoreductase (A-specific) (EC 1.3.1.9), encoded by ECSTEC7V_RS07220.
- 10-methyl-undecanoyl-ACP + H+ + Malonyl-[acyl-carrier protein] -> 12-methyl-3-oxo-tridecanoyl-ACP + acyl carrier protein + CO2 in the cytosol. 10-methyl-undecanoyl-ACPmalonyl-[acyl-carrier-protein] C-acyltransferase (decarboxylating) (EC 2.3.1.41), encoded by ECSTEC7V_RS09055 and ECSTEC7V_RS09035.
- 12-methyl-3-oxo-tridecanoyl-ACP + H+ + NADPH <-> 12-methyl-3-hydroxy-tridecanoyl-ACP + NADP+ in the cytosol. 12-methyl-3-oxo-tridecanoyl-ACPNADP+ oxidoreductase (EC 1.1.1.100), encoded by ECSTEC7V_RS09045 or ECSTEC7V_RS24755.
- 12-methyl-trans-tridec-2-enoyl-ACP + H+ + NADH -> 12-methyl-tridecanoyl-ACP + NAD+ in the cytosol. 12-methyl-trans-tridec-2-enoyl-ACPNAD+ oxidoreductase (A-specific) (EC 1.3.1.9), encoded by ECSTEC7V_RS07220.
- 12-methyl-tridecanoyl-ACP + H+ + Malonyl-[acyl-carrier protein] -> 14-methyl-3-oxo-pentadecanoyl-ACP + acyl carrier protein + CO2 in the cytosol. 12-methyl-tridecanoyl-ACPmalonyl-[acyl-carrier-protein] C-acyltransferase (decarboxylating) (EC 2.3.1.41), encoded by ECSTEC7V_RS09055 and ECSTEC7V_RS09035.
- 14-methyl-3-oxo-pentadecanoyl-ACP + H+ + NADPH <-> 14-methyl-3-hydroxy-pentadecanoyl-ACP + NADP+ in the cytosol. 14-methyl-3-oxo-pentadecanoyl-ACPNADP+ oxidoreductase (EC 1.1.1.100), encoded by ECSTEC7V_RS09045 or ECSTEC7V_RS24755.
- 14-methyl-trans-pentadec-2-enoyl-ACP + H+ + NADH -> 14-methyl-pentadecanoyl-ACP + NAD+ in the cytosol. 14-methyl-trans-pentadec-2-enoyl-ACPNAD+ oxidoreductase (A-specific) (EC 1.3.1.9), encoded by ECSTEC7V_RS07220.
- 4-methyl-trans-pent-2-enoyl-ACP + H+ + NADH -> 4-methyl-pentanoyl-ACP + NAD+ in the cytosol. 4-methyl-trans-pent-2-enoyl-ACPNAD+ oxidoreductase (A-specific) (EC 1.3.1.9), encoded by ECSTEC7V_RS07220.
- 4-methyl-pentanoyl-ACP + H+ + Malonyl-[acyl-carrier protein] -> 6-methyl-3-oxo-heptanoyl-ACP + acyl carrier protein + CO2 in the cytosol. 4-methyl-pentanoyl-ACPmalonyl-[acyl-carrier-protein] C-acyltransferase (decarboxylating) (EC 2.3.1.41), encoded by ECSTEC7V_RS09055 and ECSTEC7V_RS09035.
- 6-methyl-3-oxo-heptanoyl-ACP + H+ + NADPH <-> 6-methyl-3-hydroxy-heptanoyl-ACP + NADP+ in the cytosol. 6-methyl-3-oxo-heptanoyl-ACPNADP+ oxidoreductase (EC 1.1.1.100), encoded by ECSTEC7V_RS24755 or ECSTEC7V_RS09045.
- 6-methyl-trans-hept-2-enoyl-ACP + H+ + NADH -> 6-methyl-heptanoyl-ACP + NAD+ in the cytosol. 6-methyl-trans-hept-2-enoyl-ACPNAD+ oxidoreductase (A-specific) (EC 1.3.1.9), encoded by ECSTEC7V_RS07220.
- 6-methyl-heptanoyl-ACP + H+ + Malonyl-[acyl-carrier protein] -> 8-methyl-3-oxo-nonanoyl-ACP + acyl carrier protein + CO2 in the cytosol. 6-methyl-heptanoyl-ACPmalonyl-[acyl-carrier-protein] C-acyltransferase (decarboxylating) (EC 2.3.1.41), encoded by ECSTEC7V_RS09055 and ECSTEC7V_RS09035.
- 8-methyl-3-oxo-nonanoyl-ACP + H+ + NADPH <-> 8-methyl-3-hydroxy-nonanoyl-ACP + NADP+ in the cytosol. 8-methyl-3-oxo-nonanoyl-ACPNADP+ oxidoreductase (EC 1.1.1.100), encoded by ECSTEC7V_RS09045 or ECSTEC7V_RS24755.
- 8-methyl-trans-non-2-enoyl-ACP + H+ + NADH -> 8-methyl-nonanoyl-ACP + NAD+ in the cytosol. 8-methyl-trans-non-2-enoyl-ACPNAD+ oxidoreductase (A-specific) (EC 1.3.1.9), encoded by ECSTEC7V_RS07220.
- 8-methyl-nonanoyl-ACP + H+ + Malonyl-[acyl-carrier protein] -> 10-methyl-3-oxo-undecanoyl-ACP + acyl carrier protein + CO2 in the cytosol. 8-methyl-nonanoyl-ACPmalonyl-[acyl-carrier-protein] C-acyltransferase (decarboxylating) (EC 2.3.1.41), encoded by ECSTEC7V_RS09035 and ECSTEC7V_RS09055.
- 10-methyl-3-oxo-undecanoyl-ACP + H+ + NADPH <-> 10-methyl-3-hydroxy-undecanoyl-ACP + NADP+ in the cytosol. 10-methyl-3-oxo-undecanoyl-ACPNADP+ oxidoreductase (EC 1.1.1.100), encoded by ECSTEC7V_RS24755 or ECSTEC7V_RS09045.
- 2-Methylprop-2-enoyl-CoA + H2O -> (S)-3-Hydroxyisobutyryl-CoA in the cytosol. 3-hydroxyacyl-CoA dehydratase (3-hydroxyisobutyryl-CoA) (EC 4.2.1.17), encoded by ECSTEC7V_RS22770 or ECSTEC7V_RS13995.
- (R)-3-hydroxybutanoyl-CoA(4-) <-> crotonoyl-CoA(4-) + H2O in the cytosol. 3-hydroxyacyl-CoA ((R)-3-hydroxybutanoyl-CoA) (EC 4.2.1.55), encoded by ECSTEC7V_RS24745.
- (S)-3-hydroxybutanoyl-CoA(4-) <-> crotonoyl-CoA(4-) + H2O in the cytosol. 3-hydroxyacyl-CoA dehydratase (3-hydroxybutanoyl-CoA) (EC 4.2.1.17), encoded by ECSTEC7V_RS13995 or ECSTEC7V_RS22770.
- 2-methylcrotonoyl-CoA(4-) + H2O <-> (2S,3S)-3-hydroxy-2-methylbutanoyl-CoA(4-) in the cytosol. 2-Methylprop-2-enoyl-CoA (2-Methylbut-2-enoyl-CoA) (EC 4.2.1.17), encoded by ECSTEC7V_RS13995 or ECSTEC7V_RS22770.
- (2S,3S)-3-hydroxy-2-methylbutanoyl-CoA(4-) + NAD+ <-> 2-methylacetoacetyl-CoA(4-) + H+ + NADH in the cytosol. 3-hydroxyacyl-CoA dehydrogenase (2-Methylacetoacetyl-CoA) (EC 1.1.1.35), encoded by (ECSTEC7V_RS22770 or ECSTEC7V_RS13995) and unknown gene.
- ATP + CoA + tetradecanoate (n-C14:0) -> AMP + Diphosphate + Tetradecanoyl-CoA (n-C14:0CoA) in the cytosol. Fatty-Acid- Coenzyme A Ligase (Tetradecanoate) (EC 6.2.1.3), encoded by ECSTEC7V_RS10985.
- ATP + CoA + Hexadecanoate (n-C16:0) -> AMP + Palmitoyl-CoA (n-C16:0CoA) + Diphosphate in the cytosol. C160 Fatty Acid Activation (EC 6.2.1.3), encoded by ECSTEC7V_RS10985.
- ATP + CoA + Hexadecenoate (n-C16:1) <-> AMP + Hexadecenoyl-CoA (n-C16:1CoA) + Diphosphate in the cytosol. Fatty-Acid- Coenzyme A Ligase (Hexadecenoate), encoded by ECSTEC7V_RS10985.
- ATP + CoA + octadecanoate (n-C18:0) -> AMP + Diphosphate + Stearoyl-CoA (n-C18:0CoA) in the cytosol. C180 Fatty Acid Activation (EC 6.2.1.3), encoded by ECSTEC7V_RS10985.
- ATP + CoA + octadecenoate (n-C18:1) -> AMP + Octadecenoyl-CoA (n-C18:1CoA) + Diphosphate in the cytosol. C181 Fatty Acid Activation (EC 6.2.1.3), encoded by ECSTEC7V_RS10985.
- ATP + CoA + Fatty acid (Anteiso-C15:0) <-> fa4coa,Anteiso-C15:0 CoA Anteisopentadecanoyl-CoA + AMP + Diphosphate in the cytosol. fatty-acid--CoA ligase (ANTEISO15) (EC 6.2.1.3), encoded by ECSTEC7V_RS10985.
- ATP + CoA + Fatty acid (Anteiso-C17:0) <-> fa12coa,Anteiso-C17:0 CoA Anteisoheptadecanoyl-CoA + AMP + Diphosphate in the cytosol. fatty-acid--CoA ligase (ANTEISO17) (EC 6.2.1.3), encoded by ECSTEC7V_RS10985.
- ATP + CoA + Fatty acid (Iso-C14:0) <-> AMP + fa1coa,Iso-C14:0 CoA Isotetradecanoyl-CoA + Diphosphate in the cytosol. fatty-acid--CoA ligase (ISO14) (EC 6.2.1.3), encoded by ECSTEC7V_RS10985.
- ATP + CoA + Fatty acid (Iso-C15:0) <-> AMP + fa3coa,Iso-C15:0 CoA Isopentadecanoyl-CoA + Diphosphate in the cytosol. fatty-acid--CoA ligase (ISO15) (EC 6.2.1.3), encoded by ECSTEC7V_RS10985.
- ATP + CoA + Fatty acid (iso-C16:0) <-> AMP + fa6coa,Iso-C16:0 CoA Isohexadecanoyl-CoA + Diphosphate in the cytosol. fatty-acid--CoA ligase (ISO16) (EC 6.2.1.3), encoded by ECSTEC7V_RS10985.
- ATP + CoA + Fatty acid (Iso-C17:0) <-> AMP + fa11coa, Iso-C17:0 CoA Isoheptadecanoyl-CoA + Diphosphate in the cytosol. fatty-acid--CoA ligase (ISO17) (EC 6.2.1.3), encoded by ECSTEC7V_RS10985.
- Acetoacetyl-CoA + H+ + NADH <-> (S)-3-hydroxybutanoyl-CoA(4-) + NAD+ in the cytosol. 3-hydroxyacyl-CoA dehydrogenase (acetoacetyl-CoA) (EC 1.1.1.35), encoded by unknown gene and (ECSTEC7V_RS22770 or ECSTEC7V_RS13995).
- 3-Oxohexanoyl-CoA + H+ + NADH <-> (S)-3-Hydroxyhexanoyl-CoA + NAD+ in the cytosol. 3-hydroxyacyl-CoA dehydrogenase (3-oxohexanoyl-CoA) (EC 1.1.1.35), encoded by unknown gene and (ECSTEC7V_RS22770 or ECSTEC7V_RS13995).
- 3-Oxooctanoyl-CoA + H+ + NADH <-> (S)-3-Hydroxyoctanoyl-CoA + NAD+ in the cytosol. 3-hydroxyacyl-CoA dehydrogenase (3-oxooctanoyl-CoA) (EC 1.1.1.35), encoded by unknown gene and (ECSTEC7V_RS13995 or ECSTEC7V_RS22770).
- (S)-3-Hydroxyoctanoyl-CoA <-> H2O + trans-Oct-2-enoyl-CoA in the cytosol. 3-hydroxyacyl-CoA dehydratase (3-hydroxyoctanoyl-CoA) (EC 4.2.1.17), encoded by ECSTEC7V_RS22770 or ECSTEC7V_RS13995.
- 3-Oxodecanoyl-CoA + H+ + NADH <-> (S)-3-Hydroxydecanoyl-CoA + NAD+ in the cytosol. 3-hydroxyacyl-CoA dehydrogenase (3-oxodecanoyl-CoA) (EC 1.1.1.35), encoded by (ECSTEC7V_RS13995 or ECSTEC7V_RS22770) and unknown gene.
- (S)-3-Hydroxydecanoyl-CoA <-> trans-Dec-2-enoyl-CoA + H2O in the cytosol. 3-hydroxyacyl-CoA dehydratase (3-hydroxydecanoyl-CoA) (EC 4.2.1.17), encoded by ECSTEC7V_RS22770 or ECSTEC7V_RS13995.
- 3-Oxododecanoyl-CoA + H+ + NADH <-> (S)-3-Hydroxydodecanoyl-CoA + NAD+ in the cytosol. 3-hydroxyacyl-CoA dehydrogenase (3-oxododecanoyl-CoA) (EC 1.1.1.35), encoded by unknown gene and (ECSTEC7V_RS13995 or ECSTEC7V_RS22770).
- (S)-3-Hydroxydodecanoyl-CoA <-> trans-Dodec-2-enoyl-CoA + H2O in the cytosol. 3-hydroxyacyl-CoA dehydratase (3-hydroxydodecanoyl-CoA) (EC 4.2.1.17), encoded by ECSTEC7V_RS22770 or ECSTEC7V_RS13995.
- 3-Oxotetradecanoyl-CoA + H+ + NADH <-> (S)-3-Hydroxytetradecanoyl-CoA + NAD+ in the cytosol. 3-hydroxyacyl-CoA dehydrogenase (3-oxotetradecanoyl-CoA) (EC 1.1.1.35), encoded by (ECSTEC7V_RS22770 or ECSTEC7V_RS13995) and unknown gene.
- (S)-3-Hydroxytetradecanoyl-CoA <-> H2O + trans-Tetradec-2-enoyl-CoA in the cytosol. 3-hydroxyacyl-CoA dehydratase (3-hydroxytetradecanoyl-CoA) (EC 4.2.1.17), encoded by ECSTEC7V_RS22770 or ECSTEC7V_RS13995.
- 3-oxopalmitoyl-CoA(4-) + H+ + NADH <-> (S)-3-Hydroxyhexadecanoyl-CoA + NAD+ in the cytosol. 3-hydroxyacyl-CoA dehydrogenase (3-oxohexadecanoyl-CoA) (EC 1.1.1.35), encoded by (ECSTEC7V_RS22770 or ECSTEC7V_RS13995) and unknown gene.
- (S)-3-Hydroxyhexadecanoyl-CoA <-> H2O + trans-Hexadec-2-enoyl-CoA in the cytosol. 3-hydroxyacyl-CoA dehydratase (3-hydroxyhexadecanoyl-CoA) (EC 4.2.1.17), encoded by ECSTEC7V_RS22770 or ECSTEC7V_RS13995.
- (3S)-3-Hydroxyadipyl-CoA + NAD+ -> H+ + NADH + 3-Oxoadipyl-CoA in the cytosol. 3-hydroxyadipyl-CoA dehydrogenase (NADH) (EC 1.1.1.35), encoded by (ECSTEC7V_RS13995 or ECSTEC7V_RS22770) and unknown gene.
- Acetyl-ACP + H+ + Malonyl-[acyl-carrier protein] -> acyl carrier protein + Acetoacetyl-ACP + CO2 in the cytosol. beta-ketoacyl-ACP synthase (EC 2.3.1.41), encoded by (ECSTEC7V_RS09035 and ECSTEC7V_RS09055) or ECSTEC7V_RS13910.
- Acetoacetyl-ACP + H+ + NADPH <-> (3R)-3-Hydroxyacyl-[acyl-carrier protein] + NADP+ in the cytosol. 3-oxoacyl-[acyl-carrier-protein] reductase (n-C4:0) (EC 1.1.1.100), encoded by ECSTEC7V_RS24755 or ECSTEC7V_RS09045.
- (3R)-3-Hydroxyacyl-[acyl-carrier protein] -> But-2-enoyl-[acyl-carrier protein] + H2O in the cytosol. 3-hydroxyacyl-[acyl-carrier-protein] dehydratase (n-C4:0) (EC 4.2.1.59), no gene assigned.
- But-2-enoyl-[acyl-carrier protein] + H+ + NADH -> Butyryl-ACP (n-C4:0ACP) + NAD+ in the cytosol. enoyl-[acyl-carrier-protein] reductase (NADH) (n-C4:0) (EC 1.3.1.9), encoded by ECSTEC7V_RS07220.
- Butyryl-ACP (n-C4:0ACP) + H+ + Malonyl-[acyl-carrier protein] -> 3-Oxohexanoyl-[acyl-carrier protein] + acyl carrier protein + CO2 in the cytosol. 3-oxoacyl-[acyl-carrier-protein] synthase (n-C6:0) (EC 2.3.1.41), encoded by (ECSTEC7V_RS09055 and ECSTEC7V_RS09035) or ECSTEC7V_RS13910.
- 3-Oxohexanoyl-[acyl-carrier protein] + H+ + NADPH <-> (R)-3-Hydroxyhexanoyl-[acyl-carrier protein] + NADP+ in the cytosol. 3-oxoacyl-[acyl-carrier-protein] reductase (n-C6:0) (EC 1.1.1.100), encoded by ECSTEC7V_RS09045 or ECSTEC7V_RS24755.
- (R)-3-Hydroxyhexanoyl-[acyl-carrier protein] -> H2O + trans-Hex-2-enoyl-[acyl-carrier protein] in the cytosol. 3-hydroxyacyl-[acyl-carrier-protein] dehydratase (n-C6:0) (EC 4.2.1.59), no gene assigned.
- H+ + NADH + trans-Hex-2-enoyl-[acyl-carrier protein] -> Hexanoyl-ACP (n-C6:0ACP) + NAD+ in the cytosol. enoyl-[acyl-carrier-protein] reductase (NADH) (n-C6:0) (EC 1.3.1.9), encoded by ECSTEC7V_RS07220.
- H+ + Hexanoyl-ACP (n-C6:0ACP) + Malonyl-[acyl-carrier protein] -> 3-Oxooctanoyl-[acyl-carrier protein] + acyl carrier protein + CO2 in the cytosol. 3-oxoacyl-[acyl-carrier-protein] synthase (n-C8:0) (EC 2.3.1.41), encoded by (ECSTEC7V_RS09035 and ECSTEC7V_RS09055) or ECSTEC7V_RS13910.
- 3-Oxooctanoyl-[acyl-carrier protein] + H+ + NADPH <-> (R)-3-Hydroxyoctanoyl-[acyl-carrier protein] + NADP+ in the cytosol. 3-oxoacyl-[acyl-carrier-protein] reductase (n-C8:0) (EC 1.1.1.100), encoded by ECSTEC7V_RS09045 or ECSTEC7V_RS24755.
- (R)-3-Hydroxyoctanoyl-[acyl-carrier protein] -> H2O + trans-Oct-2-enoyl-[acyl-carrier protein] in the cytosol. 3-hydroxyacyl-[acyl-carrier-protein] dehydratase (n-C8:0) (EC 4.2.1.59), no gene assigned.
- H+ + NADH + trans-Oct-2-enoyl-[acyl-carrier protein] -> NAD+ + Octanoyl-ACP (n-C8:0ACP) in the cytosol. enoyl-[acyl-carrier-protein] reductase (NADH) (n-C8:0) (EC 1.3.1.9), encoded by ECSTEC7V_RS07220.
- H+ + Malonyl-[acyl-carrier protein] + Octanoyl-ACP (n-C8:0ACP) -> 3-Oxodecanoyl-[acyl-carrier protein] + acyl carrier protein + CO2 in the cytosol. 3-oxoacyl-[acyl-carrier-protein] synthase (n-C10:0) (EC 2.3.1.41), encoded by (ECSTEC7V_RS09055 and ECSTEC7V_RS09035) or ECSTEC7V_RS13910.
- 3-Oxodecanoyl-[acyl-carrier protein] + H+ + NADPH <-> (R)-3-Hydroxydecanoyl-[acyl-carrier protein] + NADP+ in the cytosol. 3-oxoacyl-[acyl-carrier-protein] reductase (n-C10:0) (EC 1.1.1.100), encoded by ECSTEC7V_RS09045 or ECSTEC7V_RS24755.
- (R)-3-Hydroxydecanoyl-[acyl-carrier protein] -> H2O + trans-Dec-2-enoyl-[acyl-carrier protein] in the cytosol. 3-hydroxyacyl-[acyl-carrier-protein] dehydratase (n-C10:0) (EC 4.2.1.59), no gene assigned.
- H+ + NADH + trans-Dec-2-enoyl-[acyl-carrier protein] -> Decanoyl-ACP (n-C10:0ACP) + NAD+ in the cytosol. enoyl-[acyl-carrier-protein] reductase (NADH) (n-C10:0) (EC 1.3.1.9), encoded by ECSTEC7V_RS07220.
- Decanoyl-ACP (n-C10:0ACP) + H+ + Malonyl-[acyl-carrier protein] -> 3-Oxododecanoyl-[acyl-carrier protein] + acyl carrier protein + CO2 in the cytosol. 3-oxoacyl-[acyl-carrier-protein] synthase (n-C12:0) (EC 2.3.1.41), encoded by (ECSTEC7V_RS09035 and ECSTEC7V_RS09055) or ECSTEC7V_RS13910.
- 3-Oxododecanoyl-[acyl-carrier protein] + H+ + NADPH <-> (R)-3-Hydroxydodecanoyl-[acyl-carrier protein] + NADP+ in the cytosol. 3-oxoacyl-[acyl-carrier-protein] reductase (n-C12:0) (EC 1.1.1.100), encoded by ECSTEC7V_RS09045 or ECSTEC7V_RS24755.
- (R)-3-Hydroxydodecanoyl-[acyl-carrier protein] -> H2O + trans-Dodec-2-enoyl-[acyl-carrier protein] in the cytosol. 3-hydroxyacyl-[acyl-carrier-protein] dehydratase (n-C12:0) (EC 4.2.1.59), no gene assigned.
- H+ + NADH + trans-Dodec-2-enoyl-[acyl-carrier protein] -> Dodecanoyl-ACP (n-C12:0ACP) + NAD+ in the cytosol. enoyl-[acyl-carrier-protein] reductase (NADH) (n-C12:0) (EC 1.3.1.9), encoded by ECSTEC7V_RS07220.
- Dodecanoyl-ACP (n-C12:0ACP) + H+ + Malonyl-[acyl-carrier protein] -> 3-Oxotetradecanoyl-[acyl-carrier protein] + acyl carrier protein + CO2 in the cytosol. 3-oxoacyl-[acyl-carrier-protein] synthase (n-C14:0) (EC 2.3.1.41), encoded by (ECSTEC7V_RS09035 and ECSTEC7V_RS09055) or ECSTEC7V_RS13910.
- 3-Oxotetradecanoyl-[acyl-carrier protein] + H+ + NADPH <-> (R)-3-Hydroxytetradecanoyl-[acyl-carrier protein] + NADP+ in the cytosol. 3-oxoacyl-[acyl-carrier-protein] reductase (n-C14:0) (EC 1.1.1.100), encoded by ECSTEC7V_RS24755 or ECSTEC7V_RS09045.
- (R)-3-Hydroxytetradecanoyl-[acyl-carrier protein] -> H2O + trans-Tetradec-2-enoyl-[acyl-carrier protein] in the cytosol. 3-hydroxyacyl-[acyl-carrier-protein] dehydratase (n-C14:0) (EC 4.2.1.59), no gene assigned.
- H+ + NADH + trans-Tetradec-2-enoyl-[acyl-carrier protein] -> Myristoyl-ACP (n-C14:0ACP) + NAD+ in the cytosol. enoyl-[acyl-carrier-protein] reductase (NADH) (n-C14:0) (EC 1.3.1.9), encoded by ECSTEC7V_RS07220.
- H+ + Malonyl-[acyl-carrier protein] + Myristoyl-ACP (n-C14:0ACP) -> 3-Oxohexadecanoyl-[acyl-carrier protein] + acyl carrier protein + CO2 in the cytosol. 3-oxoacyl-[acyl-carrier-protein] synthase (n-C16:0) (EC 2.3.1.41), encoded by (ECSTEC7V_RS09035 and ECSTEC7V_RS09055) or ECSTEC7V_RS13910.
- 3-Oxohexadecanoyl-[acyl-carrier protein] + H+ + NADPH <-> R-3-hydroxypalmitoyl-[acyl-carrier protein] + NADP+ in the cytosol. 3-oxoacyl-[acyl-carrier-protein] reductase (n-C16:0) (EC 1.1.1.100), encoded by ECSTEC7V_RS24755 or ECSTEC7V_RS09045.
- R-3-hydroxypalmitoyl-[acyl-carrier protein] -> H2O + trans-Hexadec-2-enoyl-[acyl-carrier protein] in the cytosol. 3-hydroxyacyl-[acyl-carrier-protein] dehydratase (n-C16:0) (EC 4.2.1.59), no gene assigned.
- H+ + NADH + trans-Hexadec-2-enoyl-[acyl-carrier protein] -> NAD+ + Palmitoyl-ACP (n-C16:0ACP) in the cytosol. enoyl-[acyl-carrier-protein] reductase (NADH) (n-C16:0) (EC 1.3.1.9), encoded by ECSTEC7V_RS07220.
- H+ + Malonyl-[acyl-carrier protein] + Palmitoyl-ACP (n-C16:0ACP) -> 3-Oxooctadecanoyl-[acyl-carrier protein] + acyl carrier protein + CO2 in the cytosol. 3-oxoacyl-[acyl-carrier-protein] synthase (n-C18:0) (EC 2.3.1.41), encoded by ECSTEC7V_RS09055 and ECSTEC7V_RS09035.
- 3-Oxooctadecanoyl-[acyl-carrier protein] + H+ + NADPH <-> (R)-3-Hydroxyoctadecanoyl-[acyl-carrier protein] + NADP+ in the cytosol. 3-oxoacyl-[acyl-carrier-protein] reductase (n-C18:0) (EC 1.1.1.100), encoded by ECSTEC7V_RS24755 or ECSTEC7V_RS09045.
- (R)-3-Hydroxyoctadecanoyl-[acyl-carrier protein] -> H2O + trans-octadec-2-enoyl-[acyl-carrier protein] in the cytosol. 3-hydroxyacyl-[acyl-carrier-protein] dehydratase (n-C18:0) (EC 4.2.1.59), no gene assigned.
- H+ + NADH + trans-octadec-2-enoyl-[acyl-carrier protein] -> NAD+ + Octadecanoyl-ACP (n-C18:0ACP) in the cytosol. enoyl-[acyl-carrier-protein] reductase (NADH) (n-C18:0) (EC 1.3.1.9), encoded by ECSTEC7V_RS07220.